SRR9274774.asm1 (Gibbons-Lab/2021_microbiome_course_data): Transport, Outer Membrane
Organism: an organism or community that the file does not name
22 reactions.
The model file names no subsystems; reactions are grouped by the subsystem or pathway that their identifiers have in BiGG, VMH, KEGG or MetaCyc, so a group may be only a fragment of its pathway.

1. 1,4-alpha-D-glucan transport via diffusion (extracellular to periplasm) irreversible (14GLUCANtexi), EC 2.4.1.161
   1,4-alpha-D-glucan [extracellular space] → 1,4-alpha-D-glucan [periplasm]

2. 2 5 diketo D gluconate transport via diffusion  extracellular to periplasm (25DKGLCNtex)
   2,5-diketo-D-gluconate [extracellular space] ⇌ 2,5-diketo-D-gluconate [periplasm]

3. Benzyl alcohol transport via diffusion (extraorganism to periplasm) (BZALCtex)
   Benzyl alcohol [periplasm] ⇌ Benzyl alcohol [extracellular space]

4. L Carnosine transport via diffusion  extracellular to periplasm (CARNtex)
   L-Carnosine [extracellular space] ⇌ L-Carnosine [periplasm]

5. Cellulose export system (CELLex)
   Cellulose (n=4 repeating units) [periplasm] → Cellulose (n=4 repeating units) [extracellular space]

6. Fe-enterobactin transport via ton system (extracellular) (FEENTERtonex)
   Fe-enterobactin [extracellular space] + H+ [periplasm] → Fe-enterobactin [periplasm] + H+ [cytosol]

7. Glutarate transport via diffusion  extracellular to periplasm (GLUTARtex)
   Glutarate [extracellular space] ⇌ Glutarate [periplasm]

8. MaltoseMaltotriose transport via diffusion (extracellular to periplasm) irreversible (MALTtexi)
   Maltose [extracellular space] → Maltose [periplasm]

9. Oxo arginine transport via diffusion  extracellular to periplasm (OARGtex)
   2-Oxoarginine [extracellular space] ⇌ 2-Oxoarginine [periplasm]

10. R 3 Hydroxy acid transport diffusion C100  extracellular to periplasm (RHA100tex)
   3 hydroxydecanoic acid [periplasm] ⇌ 3 hydroxydecanoic acid [extracellular space]

11. R 3 Hydroxy acid transport diffusion C121  extracellularperiplasm (RHA121tex)
   3 Hydroxydodecanoic 5 en acid [periplasm] ⇌ 3 Hydroxydodecanoic 5 en acid [extracellular space]

12. R 3 Hydroxy acid transport diffusion C141  extracellularperiplasm (RHA141tex)
   3 hydroxy cis myristol 7 en [periplasm] ⇌ 3 hydroxy cis myristol 7 en [extracellular space]

13. R 3 Hydroxy acid transport diffusion C142  extracellularperiplasm (RHA142tex)
   3 hydroxy 5Z 8Z tetradecedienic acid [periplasm] ⇌ 3 hydroxy 5Z 8Z tetradecedienic acid [extracellular space]

14. R 3 Hydroxy acid transport diffusion C50  extracellular to periplasm (RHA50tex)
   3 Hydroxypentanoic acid [periplasm] ⇌ 3 Hydroxypentanoic acid [extracellular space]

15. R 3 Hydroxy acid transport diffusion C60  extracellular to periplasm (RHA60tex)
   3 hydroxyhexanoic acid [periplasm] ⇌ 3 hydroxyhexanoic acid [extracellular space]

16. R 3 Hydroxy acid transport diffusion C70  extracellular to periplasm (RHA70tex)
   3 hydroxyheptanoic acid [periplasm] ⇌ 3 hydroxyheptanoic acid [extracellular space]

17. R 3 Hydroxyphenyl acid transport diffusion C70  extracellularperiplasm (RHAP70tex)
   3 Hydroxy 7 phenylheptanoic acid [periplasm] ⇌ 3 Hydroxy 7 phenylheptanoic acid [extracellular space]

18. R 3 Hydroxyphenyl acid transport diffusion C90  extracellularperiplasm (RHAP90tex)
   3 Hydroxy 9 phenylnonanoic acid [periplasm] ⇌ 3 Hydroxy 9 phenylnonanoic acid [extracellular space]

19. R 3 Hydroxyacetylthio acid transport diffusion C40  extracellularperiplasm (RHAT40tex)
   3 Hydroxy 4 acetylthiobutanoic acid [periplasm] ⇌ 3 Hydroxy 4 acetylthiobutanoic acid [extracellular space]

20. R 3 Hydroxyacetylthio acid transport diffusion C60  extracellularperiplasm (RHAT60tex)
   3 Hydroxy 6acetylthiohexanoic acid [periplasm] ⇌ 3 Hydroxy 6acetylthiohexanoic acid [extracellular space]

21. Salmochelin S4 Fe III transport via ton system extracellular (SALCHS4FEtonex)
   H+ [periplasm] + Salmochelin-S4-Fe-III [extracellular space] → H+ [cytosol] + Salmochelin-S4-Fe-III [periplasm]

22. Trinitrotoluene transport via diffusion  extracellular to periplasm  irreversible (TNTtex)
   2 4 6 Trinitrotoluene [extracellular space] → 2 4 6 Trinitrotoluene [periplasm]